A KEGG organism pathway
Organism: Erwinia sp. LJJL01 (Prokaryotes > Bacteria > Enterobacteria > Erwinia)
Derived from the reference map by orthology, which does not show that the pathway is active here.
Only part of this genome's gene assignments is listed here.

## Reaction sequence 1 (genes listed for only part of it)
Step 1: 3-Phospho-D-glycerate => 3-Phosphonooxypyruvate. Reaction R01513.
Step 2: 3-Phosphonooxypyruvate => O-Phospho-L-serine. O-Phospho-L-serine + 2-Oxoglutarate <=> 3-Phosphonooxypyruvate + L-Glutamate (R04173, EC 2.6.1.52). Catalysed by phosphoserine aminotransferase: serC (ACLI4M_17260).
Step 3: O-Phospho-L-serine => L-Serine. O-Phospho-L-serine + H2O <=> L-Serine + Orthophosphate (R00582, EC 3.1.3.3). Catalysed by phosphoserine phosphatase: serB (ACLI4M_13275).

## Further reactions
* Phosphoenolpyruvate => Oxaloacetate. Orthophosphate + Oxaloacetate <=> H2O + Phosphoenolpyruvate + CO2 (R00345, EC 4.1.1.31). Catalysed by phosphoenolpyruvate carboxylase: ppc (ACLI4M_10360).
* Acetate <=> Acetyl phosphate. ATP + Acetate <=> ADP + Acetyl phosphate (R00315, EC 2.7.2.1). Catalysed by acetate kinase: ackA (ACLI4M_02295).
* Acetyl phosphate <=> Acetyl-CoA. Acetyl-CoA + Orthophosphate <=> CoA + Acetyl phosphate (R00230, EC 2.3.1.8). Catalysed by phosphate acetyltransferase: pta (ACLI4M_02300).
* Acetate <=> Acetyl-CoA. ATP + Acetate + CoA <=> AMP + Diphosphate + Acetyl-CoA (R00235, EC 6.2.1.1). Catalysed by acetyl-CoA synthetase: acs (ACLI4M_11525).
* Glycerone phosphate <=> D-Fructose 1,6-bisphosphate. D-Fructose 1,6-bisphosphate <=> Glycerone phosphate + D-Glyceraldehyde 3-phosphate (R01068, EC 4.1.2.13). Catalysed by fructose-bisphosphate aldolase, class I: fbaB (ACLI4M_01615).
* D-Fructose 1,6-bisphosphate => D-Fructose 6-phosphate. D-Fructose 1,6-bisphosphate + H2O <=> D-Fructose 6-phosphate + Orthophosphate (R00762, EC 3.1.3.11). Catalysed by fructose-1,6-bisphosphatase II: glpX (ACLI4M_10280).
* D-Fructose 6-phosphate => D-Fructose 1,6-bisphosphate. ATP + D-Fructose 6-phosphate <=> ADP + D-Fructose 1,6-bisphosphate (R00756, EC 2.7.1.11). Catalysed by 6-phosphofructokinase 1: pfkA (ACLI4M_10175).
* 2-Phospho-D-glycerate <=> 3-Phospho-D-glycerate (R01518, EC 5.4.2.11). Catalysed by 2,3-bisphosphoglycerate-dependent phosphoglycerate mutase: gpmA (ACLI4M_16575); 2,3-bisphosphoglycerate-dependent phosphoglycerate mutase: gpmB (ACLI4M_13385).
* Pyruvate => Phosphoenolpyruvate. ATP + Pyruvate + H2O <=> AMP + Phosphoenolpyruvate + Orthophosphate (R00199, EC 2.7.9.2). Catalysed by pyruvate, water dikinase: ppsA (ACLI4M_21865).
* S-Formylglutathione => Formate. S-Formylglutathione + H2O <=> Formate + Glutathione (R00527, EC 3.1.2.12). Catalysed by S-formylglutathione hydrolase: fghA (ACLI4M_01795).

This pathway is Methane metabolism - Erwinia sp. LJJL01.
KEGG pathway erwl00680
Class: Metabolism > Energy metabolism
